One subsystem of Gut microbiome atlas model msp_1126, a genome-scale metabolic model of Prevotella corporis (metagenomic species pangenome msp_1126): 16 reactions.
The model file names no subsystems; reactions are grouped by the subsystem or pathway that their identifiers have in BiGG, VMH, KEGG or MetaCyc, so a group may be only a fragment of its pathway.

- CoA + L-2-Amino-acetoacetate => Acetyl-CoA + Glycine in the cytosol. Succinyl-CoA:glycine C-succinyl-transferase(decarboxylating) (EC 2.3.1.29, 2.3.1.37), no gene assigned.
- Glyoxalate + L-Serine <=> Glycine + Hydroxypyruvate in the cytosol. L-Serine:glyoxylate aminotransferase (EC 2.6.1.45), no gene assigned.
- H2O + Glycine + 5-10-Methylenetetrahydrofolate <=> L-Serine + Tetrahydrofolate in the cytosol. 5,10-Methylenetetrahydrofolate:glycine hydroxymethyltransferase (EC 2.1.2.1), no gene assigned.
- L-Serine => NH3 + Pyruvate in the cytosol. L-serine ammonia-lyase (EC 4.2.1.13, 4.3.1.15, 4.3.1.17, 4.3.1.19), no gene assigned.
- Pyruvate + L-Serine <=> L-Alanine + Hydroxypyruvate in the cytosol. L-Serine:pyruvate aminotransferase (EC 2.6.1.51), no gene assigned.
- L-Serine + CDP-diacylglycerol => CMP + H+ + ps_BS in the cytosol. CDPdiacylglycerol:L-serine 3-O-phosphatidyltransferase (EC 2.7.8.8), no gene assigned.
- Tetrahydrofolate + S-Aminomethyldihydrolipoylprotein <=> NH3 + 5-10-Methylenetetrahydrofolate + Dihydrolipolprotein in the cytosol. S-aminomethyldihydrolipoylprotein:(6S)-tetrahydrofolate (EC 2.1.2.10), no gene assigned.
- NAD + Dihydrolipolprotein <=> NADH + H+ + Lipoylprotein in the cytosol. dihydrolipoylprotein:NAD+ oxidoreductase (EC 1.8.1.4), no gene assigned.
- Glycine + H+ + Lipoylprotein => CO2 + S-Aminomethyldihydrolipoylprotein in the cytosol. glycine:lipoylprotein oxidoreductase (decarboxylating and (EC 1.4.4.2), no gene assigned.
- ATP + L-Aspartate + H+ <=> ADP + 4-Phospho-L-aspartate in the cytosol. ATP:L-aspartate 4-phosphotransferase (EC 2.7.2.4), no gene assigned.
- NADP + Phosphate + L-Aspartate4-semialdehyde <=> NADPH + 4-Phospho-L-aspartate in the cytosol. L-Aspartate-4-semialdehyde:NADP+ oxidoreductase (phosphorylating) (EC 1.2.1.11), no gene assigned.
- H2O + phosphoserine => Phosphate + L-Serine + H+ in the cytosol. L-O-Phosphoserine phosphohydrolase (EC 3.1.3.3), no gene assigned.
- NADH + H+ + L-2-Amino-acetoacetate => NAD + L-Threonine in the cytosol. L-Threonine:NAD+ oxidoreductase (EC 1.1.1.103), no gene assigned.
- NADPH + H+ + L-Aspartate4-semialdehyde => NADP + L-Homoserine in the cytosol. L-Homoserine:NADP+ oxidoreductase (EC 1.1.1.3), no gene assigned.
- L-Glutamate + L-Aspartate4-semialdehyde <=> 2-Oxoglutarate + L-2,4-Diaminobutyrate in the cytosol. L-2,4-diaminobutyrate:2-oxoglutarate 4-aminotransferase (EC 2.6.1.76), no gene assigned.
- H+ + L-2,4-Diaminobutyrate => CO2 + 1,3-Propanediamine in the cytosol. L-2,4-diaminobutanoate carboxy-lyase (EC 4.1.1.86), no gene assigned.

Subsystem: Glycine, serine and threonine metabolism